One subsystem of output_orthofinder_from_HS (PaulineGHG/aucomana), a genome-scale metabolic model of an organism or community that the file does not name: 3 reactions and 3 genes.

reaction | equation | compartment | EC | gene rule | PMID
carbamoyl-phosphate synthase | hydrogencarbonate + ATP → carboxyphosphate + ADP | cytosol | - | (SF0029) or (SF0030) | -
carbamoyl-phosphate synthase | carboxyphosphate + ammonium → carbamate + phosphate + 2 H+ | cytosol | - | (SF0029) or (SF0030) | -
carbamate kinase | carbamate + ATP ⇌ carbamoyl phosphate + ADP | cytosol | - | (SF0029) or (SF0030) or (SF0452) | -

Subsystem: guadinomine B biosynthesis